Path2Models BMID000000142652: Starch and sucrose metabolism
Organism: Helicobacter pylori (strain F16)
5 reactions and 4 genes.
The model assigns no subsystems; reactions are grouped by the KEGG pathway of their KEGG reaction, so a group may be only a fragment of its pathway. Arrows are two-way because the pipeline did not curate directions.

reaction | equation | compartment | EC | gene rule | PMID
alpha-D-Glucose 6-phosphate ketol-isomerase | beta-D-fructofuranose 6-phosphate(2-) ⇌ alpha-D-glucose 6-phosphate(2-) | intracellular | 5.3.1.9 | HPF16_1106 | -
alpha-D-Glucose 1-phosphate 1,6-phosphomutase | alpha-D-glucose 6-phosphate(2-) ⇌ alpha-D-glucose 1-phosphate(2-) | intracellular | 5.4.2.10, 5.4.2.2, 5.4.2.5, 5.4.2.6, 5.4.2.8 | HPF16_1210 | -
UTP:alpha-D-glucose-1-phosphate uridylyltransferase | H(+) + diphosphate(3-) + UDP-D-glucose(2-) ⇌ H(+) + UTP (3-) + alpha-D-glucose 1-phosphate(2-) | intracellular | 2.7.7.9 | HPF16_0655 | -
ATP:alpha-D-glucose 6-phosphotransferase | H(+) + alpha-D-glucose 6-phosphate(2-) + ADP ⇌ ATP + alpha-D-glucose | intracellular | 2.7.1.1, 2.7.1.2 | HPF16_1045 | -
alpha-D-Glucose 6-phosphate phosphohydrolase | H2O + alpha-D-glucose 6-phosphate(2-) ⇌ phosphate + alpha-D-glucose | intracellular | 3.1.3.9 | HPF16_1045 | -